One subsystem of Path2Models BMID000000141325, a genome-scale metabolic model of Neosartorya fumigata (strain ATCC MYA-4609 / Af293 / CBS 101355 / FGSC A1100): 26 reactions and 21 genes.
The model assigns no subsystems; reactions are grouped by the KEGG pathway of their KEGG reaction, so a group may be only a fragment of its pathway. Arrows are two-way because the pipeline did not curate directions.

reaction | equation | compartment | EC | gene rule | PMID
R07486 | 2 H(+) + 5-dehydroavenasterol <=> avenasterol | intracellular | 1.14.21.6, 1.3.3.- | erg3A [AFUA_6G05140] | -
delta8,24-Cholestadien-3beta-ol delta7-delta8-isomerase | 5alpha-cholesta-7,24-dien-3beta-ol <=> zymosterol | intracellular | 1.1.1.53, 5.3.3.1, 5.3.3.5 | AFUA_1G15100 or hyd1 [AFUA_3G00810] | -
S-Adenosyl-L-methionine:zymosterol C-methyltransferase | H(+) + fecosterol + S-adenosyl-L-homocysteine <=> S-adenosyl-L-methionine + zymosterol | intracellular | 2.1.1.41 | erg6 [AFUA_4G03630] or smt1 [AFUA_4G09190] | -
R07481 | H(+) + S-adenosyl-L-homocysteine + 24-methylenecycloartanol <=> cycloartenol + S-adenosyl-L-methionine | intracellular | 2.1.1.41 | erg6 [AFUA_4G03630] or smt1 [AFUA_4G09190] | -
5alpha-cholest-7-en-3beta-ol, NADH:oxygen 5-oxidoreductase | 2 H2O + cholesta-5,7-dien-3beta-ol + NAD(+) <=> H(+) + NADH(2-) + dioxygen + 5alpha-cholest-7-en-3beta-ol | intracellular | 1.14.21.6 | erg3A [AFUA_6G05140] | -
5alpha-cholest-7-en-3beta-ol, NADPH:oxygen 5-oxidoreductase | 2 H2O + NADP(+) + cholesta-5,7-dien-3beta-ol <=> H(+) + dioxygen + NADPH + 5alpha-cholest-7-en-3beta-ol | intracellular | 1.14.21.6, 1.3.3.2 | erg3A [AFUA_6G05140] | -
5alpha-Cholest-7-en-3beta-ol delta7-delta8-isomerase | 5alpha-cholest-8-en-3beta-ol <=> 5alpha-cholest-7-en-3beta-ol | intracellular | 5.3.3.5 | AFUA_1G15100 or hyd1 [AFUA_3G00810] | -
sterol,NADPH:oxygen oxidoreductase (14-methyl cleaving) | 4 H2O + formate + 3 NADP(+) + 4α-methyl-5α-ergosta-8,14,24(28)-trien-3β-ol <=> 2 H(+) + obtusifoliol + 3 dioxygen + 3 NADPH | intracellular | 1.14.13.70 | cyp51A [AFUA_4G06890] or cyp51B [AFUA_7G03740] | -
R07509 | 4 H2O + 4α-carboxy-4β-methyl-5α-cholesta-8,24-dien-3β-ol + 3 NADP(+) <=> 2 H(+) + 3 dioxygen + 3 NADPH + 14-demethyllanosterol | intracellular | 1.14.13.72 | erg25B [AFUA_4G04820] or erg25 [AFUA_8G02440] | -
4,4-dimethyl-5a-cholesta-8,24-dien-3b-ol:NADP+ D14-oxidoreductase | H(+) + 4,4-dimethyl-5alpha-cholesta-8,14,24-trien-3beta-ol + NADPH <=> NADP(+) + 14-demethyllanosterol | intracellular | 1.3.1.70 | erg24 [AFUA_1G03150] | -
ergosterol:NADP+ Delta24(24(1))-oxidoreductase | H(+) + ergosta-5,7,22,24(28)-tetraen-3beta-ol + NADPH <=> NADP(+) + ergosterol | intracellular | 1.3.1.71 | erg4 [AFUA_1G07140] | -
R07506 | H(+) + ergosta-5,7,22,24(28)-tetraen-3beta-ol + NADPH <=> NADP(+) + ergosta-5,7,24(28)-trien-3beta-ol | intracellular | - | erg5 [AFUA_1G03950] | -
5alpha-cholest-7-en-3beta-ol, NAD(P)H:oxygen 5-oxidoreductase | H(+) + ergosta-5,7,24(28)-trien-3beta-ol + NADPH <=> NADP(+) + episterol | intracellular | 1.14.21.6 | erg3A [AFUA_6G05140] | -
R07497 | fecosterol <=> episterol | intracellular | - | erg2 [AFUA_1G04720] | -
R07491 | episterol <=> ergosta-5,7,24(28)-trien-3beta-ol | intracellular | 1.14.21.6 | erg3A [AFUA_6G05140] | -
R07483 | H(+) + NADPH + 4α-methyl-5α-ergosta-8,14,24(28)-trien-3β-ol <=> NADP(+) + 4α-methyl-5α-ergosta-8,24-dien-3β-ol | intracellular | 1.3.1.70 | erg24 [AFUA_1G03150] | -
R07484 | 24-methylidenelophenol <=> 4α-methyl-5α-ergosta-8,24-dien-3β-ol | intracellular | 5.3.3.5 | AFUA_1G15100 or hyd1 [AFUA_3G00810] | -
R07494 | CO(2) + 3-dehydro-4-methylzymosterol + NADPH <=> 4α-carboxy-4β-methyl-5α-cholesta-8,24-dien-3β-ol + NADP(+) | intracellular | 1.1.1.170 | AFUA_2G15030 or AFUA_2G17400 | -
Lanosterol,NADPH:oxygen oxidoreductase (14-methyl cleaving) | 2 H(+) + 3 dioxygen + lanosterol + 3 NADPH <=> 4,4-dimethyl-5alpha-cholesta-8,14,24-trien-3beta-ol + 4 H2O + formate + 3 NADP(+) | intracellular | 1.14.13.70 | cyp51A [AFUA_4G06890] or cyp51B [AFUA_7G03740] | -
4alpha-methylzymosterol:NADP+ 3-oxidoreductase | H(+) + 3-dehydro-4-methylzymosterol + NADPH <=> 4alpha-methylzymosterol + NADP(+) | intracellular | 1.1.1.270 | AFUA_4G11500 | -
presqualene-diphosphate diphosphate-lyase (reducing, squalene-forming) | H(+) + presqualene diphosphate + NADPH <=> diphosphate(3-) + squalene + NADP(+) | intracellular | 1.3.1.-, 1.3.1.96, 2.5.1.21 | erg9 [AFUA_7G01220] | -
squalene,NADPH:oxygen oxidoreductase (2,3-epoxidizing) | H(+) + squalene + dioxygen + NADPH <=> (S)-2,3-epoxysqualene + H2O + NADP(+) | intracellular | 1.14.13.132, 1.14.99.7 | erg1 [AFUA_5G07780] | -
(S)-2,3-Epoxysqualene mutase (cyclizing, lanosterol-forming) | (S)-2,3-epoxysqualene <=> lanosterol | intracellular | 5.4.99.7 | erg7 [AFUA_5G04080] | -
farnesyl-diphosphate:farnesyl-diphosphate farnesyltransferase | 2 Farnesyl diphosphate <=> diphosphate(3-) + presqualene diphosphate | intracellular | 2.5.1.-, 2.5.1.103, 2.5.1.21, 2.5.1.96 | erg9 [AFUA_7G01220] | -
cholesterol ester acylhydrolase | H2O + cholesterol ester <=> cholesterol + fatty acid anion | intracellular | 3.1.1.13 | AFUA_4G08440 | -
Acyl-CoA:cholesterol O-acyltransferase | cholesterol + acyl-CoA <=> CoA + cholesterol ester | intracellular | 2.3.1.26 | AFUA_1G06040 | -

Subsystem: Steroid biosynthesis